Polyketide sugar unit biosynthesis - Corynebacterium pseudotuberculosis 1/06-A
KEGG pathway cod00523
Organism: Corynebacterium pseudotuberculosis 1/06-A (Prokaryotes > Bacteria > Actinomycetota > Corynebacterium)
Genes are placed on KEGG's reference pathway by orthology. The organism may not use every step.
Class: Metabolism > Metabolism of terpenoids and polyketides

## dTDP-L-Rha biosynthesis, Glc-1P => dTDP-L-Rha (module M00793, complete in this genome)
(1) D-Glucose 1-phosphate => dTDP-glucose. dTTP + D-Glucose 1-phosphate <=> Diphosphate + dTDP-glucose (R02328, EC 2.7.7.24). Catalysed by glucose-1-phosphate thymidylyltransferase: rfbA (Cp106_0226).
(2) dTDP-glucose => dTDP-4-oxo-6-deoxy-D-glucose. dTDP-glucose <=> dTDP-4-oxo-6-deoxy-D-glucose + H2O (R06513, EC 4.2.1.46). Catalysed by dTDP-glucose 4,6-dehydratase: rmlB (Cp106_0228).
(3) dTDP-4-oxo-6-deoxy-D-glucose <=> dTDP-4-dehydro-beta-L-rhamnose (R06514, EC 5.1.3.13). Catalysed by dTDP-4-dehydrorhamnose 3,5-epimerase: rmlD (Cp106_0227).
(4) dTDP-4-dehydro-beta-L-rhamnose => dTDP-L-rhamnose. dTDP-L-rhamnose + NADP+ <=> dTDP-4-dehydro-beta-L-rhamnose + NADPH + H+ (R02777, EC 1.1.1.133). Catalysed by dTDP-4-dehydrorhamnose reductase: rmlD.

## Compounds on the reference map, across all species
D-Glucose 1-phosphate; dTDP-4-dehydro-beta-L-rhamnose; dTDP-glucose; dTDP-6-deoxy-beta-L-talose; dTDP-L-rhamnose; dTDP-4-amino-4,6-dideoxy-D-glucose; dTDP-D-glucuronate; dTDP-3,4-dioxo-2,6-dideoxy-D-glucose; dTDP-D-fucose; dTDP-4-dimethylamino-4,6-dideoxy-5-C-methyl-D-allose; dTDP-4-oxo-5-C-methyl-L-rhamnose; dTDP-4-amino-4,6-dideoxy-5-C-methyl-D-allose; dTDP-4-oxo-6-deoxy-D-glucose; dTDP-3-oxo-6-deoxy-D-glucose; dTDP-3-oxo-4,6-dideoxy-D-glucose; dTDP-3-amino-3,4,6-trideoxy-D-glucose; dTDP-D-desosamine; dTDP-6-deoxy-D-allose; dTDP-3-methyl-4-oxo-2,6-dideoxy-L-allose; dTDP-L-mycarose; Maltol; dTDP-L-megosamine; dTDP-L-olivose; dTDP-L-oleandrose; dTDP-4-oxo-2,6-dideoxy-D-glucose; dTDP-3-amino-3,6-dideoxy-D-glucose; dTDP-4-oxo-6-deoxy-D-allose; dTDP-4-oxo-2,6-dideoxy-L-mannose; dTDP-4-oxo-2,6-dideoxy-D-allose; dTDP-D-mycaminose; dTDP-3-amino-2,3,6-trideoxy-4-keto-D-glucose; dTDP-5-dimethyl-L-lyxose; dTDP-3-oxo-2,6-dideoxy-D-glucose; dTDP-2,6-dideoxy-D-kanosamine; dTDP-D-angolosamine; dTDP-4-oxo-2,3,6-trideoxy-D-glucose; dTDP-4-amino-2,3,4,6-tetradeoxy-D-glucose; dTDP-D-forosamine; dTDP-3-methyl-4-oxo-2,6-dideoxy-D-glucose; dTDP-3-amino-3,6-dideoxy-alpha-D-galactopyranose; dTDP-3-dimethylamino-3,6-dideoxy-alpha-D-galactopyranose; dTDP-3-dehydro-6-deoxy-alpha-D-galactopyranose; dTDP-3-acetamido-3,6-dideoxy-alpha-D-galactopyranose; dTDP-alpha-D-fucofuranose; dTDP-3-O-methyl-4-oxo-2,6-dideoxy-L-mannose; dTDP-3-N,N-dimethylamino-2,3,6-trideoxy-4-keto-D-glucose; dTDP-3-N,N-dimethylamino-4-oxo-2,3,6-trideoxy-L-allose; dTDP-4-hydroxyamino-4,6-dideoxy-alpha-D-glucose; dTDP-4-deoxy-4-thio-alpha-D-digitoxose; dTDP-3-O-methyl-beta-L-rhamnose; dTDP-4-oxo-alpha-D-xylose; dTDP-4-oxo-2-deoxy-alpha-D-pentos-2-ene; dTDP-4-oxo-2-deoxy-beta-L-xylose; dTDP-4-amino-2,4-dideoxy-beta-L-xylose; dTDP-4-methylamino-2,4-dideoxy-beta-L-xylose; dTDP-4-ethylamino-3-O-methyl-2,4-dideoxy-L-threo-pentopyranose; dTDP-3-methyl-4-oxo-alpha-D-ribopyranose; dTDP-madurosamine

## Modules complete in this genome
dTDP-L-Rha biosynthesis, Glc-1P => dTDP-L-Rha (M00793)
